Cardiolipin Biosynthesis CL(i-12:0/i-17:0/i-17:0/21:0) (SMP0521508)

Organism: Mus musculus
Category: Metabolite Pathway / Metabolic

Description:
Cardiolipin (CL) is an important component of the inner mitochondrial membrane where it constitutes about 20% of the total lipid composition. It is essential for the optimal function of numerous enzymes that are involved in mitochondrial energy metabolism (Wikipedia). Cardiolipin biosynthesis occurs mainly in the mitochondria, but there also exists an alternative synthesis route for CDP-diacylglycerol that takes place in the endoplasmic reticulum. This second route may supplement this pathway. All membrane-localized enzymes are coloured dark green in the image. First, dihydroxyacetone phosphate (or glycerone phosphate) from glycolysis is used by the cytosolic enzyme glycerol-3-phosphate dehydrogenase [NAD(+)] to synthesize sn-glycerol 3-phosphate. Second, the mitochondrial outer membrane enzyme glycerol-3-phosphate acyltransferase esterifies an acyl-group to the sn-1 position of sn-glycerol 3-phosphate to form 1-acyl-sn-glycerol 3-phosphate (lysophosphatidic acid or LPA). Third, the enzyme 1-acyl-sn-glycerol-3-phosphate acyltransferase converts LPA into phosphatidic acid (PA or 1,2-diacyl-sn-glycerol 3-phosphate) by esterifying an acyl-group to the sn-2 position of the glycerol backbone. PA is then transferred to the inner mitochondrial membrane to continue cardiolipin synthesis. Fourth, magnesium-dependent phosphatidate cytidylyltransferase catalyzes the conversion of PA into CDP-diacylglycerol. Fifth, CDP-diacylglycerol--glycerol-3-phosphate 3-phosphatidyltransferase synthesizes phosphatidylglycerophosphate (PGP). Sixth, phosphatidylglycerophosphatase and protein-tyrosine phosphatase dephosphorylates PGP to form phosphatidylglycerol (PG). Last, cardiolipin synthase catalyzes the synthesis of cardiolipin by transferring a phosphatidyl group from a second CDP-diacylglycerol to PG. It requires a divalent metal cation cofactor.

References:
PMID 3027100, PMID 3755721, PMID 3015943, PMID 1721057, PMID 16682971, PMID 16141072